Protein export - Neisseria meningitidis H44/76 (serogroup B)
KEGG pathway nmh03060
Organism: Neisseria meningitidis H44/76 (serogroup B) (Prokaryotes > Bacteria > Betaproteobacteria > Neisseria)
Genes are placed on KEGG's reference pathway by orthology. The organism may not use every step.
Class: Genetic Information Processing > Folding, sorting and degradation

[Genes]
* secY (NMBH4476_0159): preprotein translocase, SecY subunit [K03076]
* secE (NMBH4476_0123): preprotein translocase, SecE subunit [K03073]
* secG (NMBH4476_1829): preprotein translocase, SecG subunit [K03075]
* secD (NMBH4476_1583): protein-export membrane protein SecD [K03072]
* secF (NMBH4476_1582): protein-export membrane protein SecF [K03074]
* yajC (NMBH4476_1584): preprotein translocase, YajC subunit [K03210]
* NMBH4476_1847: inner membrane protein OxaA [K03217]
* secA (NMBH4476_0693): preprotein translocase, SecA subunit [K03070; EC 7.4.2.8]
* secB (NMBH4476_1737): protein-export chaperone SecB [K03071]
* ffh (NMBH4476_0290): signal recognition particle protein [K03106; EC 3.6.5.4]
* ftsY (NMBH4476_0044): signal recognition particle-docking protein FtsY [K03110]
* NMBH4476_1589: twin arginine-targeting protein translocase, TatA/E family [K03116]
* tatB (NMBH4476_1590): twin arginine-targeting protein translocase TatB [K03117]
* tatC (NMBH4476_1591): twin arginine-targeting protein translocase TatC [K03118]
* lepB (NMBH4476_1419): signal peptidase I [K03100; EC 3.4.21.89]
* lspA (NMBH4476_1777): signal peptidase II [K03101; EC 3.4.23.36]
